AGORA 1.03 Vibrio fluvialis PG41: Transport, extracellular (part 2 of 2)
Organism: Vibrio fluvialis PG41
191 reactions and 179 genes.

reaction | equation | compartment | EC | gene rule | PMID
Transport of Glycylleucine by the Apical Pept1 Amino Acid Transporters | Glycylleucine [extracellular space] + H+ [extracellular space] → Glycylleucine [cytosol] + H+ [cytosol] | several | - | ((g.210314.CDS.2488)) or ((g.210314.CDS.1967 or g.210314.CDS.2783)) or ((g.210314.CDS.2912 or g.210314.CDS.1889)) or ((g.210314.CDS.4790 or g.210314.CDS.131)) or ((g.210314.CDS.2095 or g.210314.CDS.2008 or g.210314.CDS.2201)) | -
Glycyl-L-methionine transport via ABC system | ATP [cytosol] + Glycyl-L-methionine [extracellular space] + H2O [cytosol] → ADP [cytosol] + Glycyl-L-methionine [cytosol] + H+ [cytosol] + phosphate [cytosol] | several | - | ((g.210314.CDS.2488)) or ((g.210314.CDS.1967 or g.210314.CDS.2783)) or ((g.210314.CDS.2912 or g.210314.CDS.1889)) or ((g.210314.CDS.131 or g.210314.CDS.4790)) or ((g.210314.CDS.2008 or g.210314.CDS.2095 or g.210314.CDS.2201)) | -
Glycyl-L-phenylalanine transport via ABC system | ATP [cytosol] + Glycylphenylalanine [extracellular space] + H2O [cytosol] → ADP [cytosol] + Glycylphenylalanine [cytosol] + H+ [cytosol] + phosphate [cytosol] | several | - | ((g.210314.CDS.2488)) or ((g.210314.CDS.2783 or g.210314.CDS.1967)) or ((g.210314.CDS.2912 or g.210314.CDS.1889)) or ((g.210314.CDS.4790 or g.210314.CDS.131)) or ((g.210314.CDS.2095 or g.210314.CDS.2008 or g.210314.CDS.2201)) | -
Glycyl-L-proline transport via ABC system | ATP [cytosol] + Glycylproline [extracellular space] + H2O [cytosol] → ADP [cytosol] + Glycylproline [cytosol] + H+ [cytosol] + phosphate [cytosol] | several | - | ((g.210314.CDS.2488)) or ((g.210314.CDS.1967 or g.210314.CDS.2783)) or ((g.210314.CDS.1889 or g.210314.CDS.2912)) or ((g.210314.CDS.131 or g.210314.CDS.4790)) or ((g.210314.CDS.2095 or g.210314.CDS.2008 or g.210314.CDS.2201)) | -
Glycyl-L-tyrosine transport via ABC system | ATP [cytosol] + Glycyl-L-tyrosine [extracellular space] + H2O [cytosol] → ADP [cytosol] + Glycyl-L-tyrosine [cytosol] + H+ [cytosol] + phosphate [cytosol] | several | - | ((g.210314.CDS.2488)) or ((g.210314.CDS.1967 or g.210314.CDS.2783)) or ((g.210314.CDS.1889 or g.210314.CDS.2912)) or ((g.210314.CDS.131 or g.210314.CDS.4790)) or ((g.210314.CDS.2095 or g.210314.CDS.2008 or g.210314.CDS.2201)) | -
Glycine Reversible Transport via Proton Symport | Glycine [extracellular space] + H+ [extracellular space] ⇌ Glycine [cytosol] + H+ [cytosol] | several | - | - | -
glutathione transport | Reduced glutathione [extracellular space] → Reduced glutathione [cytosol] | several | - | - | -
Transport of Guanine | Guanine [extracellular space] ⇌ Guanine [cytosol] | several | - | - | -
guanine transport in via proton symport | Guanine [extracellular space] + H+ [extracellular space] → Guanine [cytosol] + H+ [cytosol] | several | - | - | -
H2O Transport via Diffusion | H2O [extracellular space] ⇌ H2O [cytosol] | several | - | unknown gene | -
h2s transport (diffusion) | Hydrogen sulfide [extracellular space] ⇌ Hydrogen sulfide [cytosol] | several | - | - | -
Hexadecanoate transport via proton symport | H+ [extracellular space] + Hexadecanoate (n-C16:0) [extracellular space] → H+ [cytosol] + Hexadecanoate (n-C16:0) [cytosol] | several | - | g.210314.CDS.717 or g.210314.CDS.589 | -
Heme transport via ABC system | ATP [cytosol] + H2O [cytosol] + Protoheme [extracellular space] → ADP [cytosol] + H+ [cytosol] + Protoheme [cytosol] + phosphate [cytosol] | several | 3.6.3.41 | - | -
Mercury (Hg+2) ABC transporter | ATP [cytosol] + H2O [cytosol] + Hg2+ [cytosol] → ADP [cytosol] + H+ [cytosol] + Hg2+ [extracellular space] + phosphate [cytosol] | several | - | g.210314.CDS.3141 or g.210314.CDS.408 | -
Histamine transport out via proton symport | H+ [cytosol] + histamium [cytosol] → H+ [extracellular space] + histamium [extracellular space] | several | - | - | -
L-histidine transport via ABC system | ATP [cytosol] + H2O [cytosol] + L-histidine [extracellular space] → ADP [cytosol] + H+ [cytosol] + L-histidine [cytosol] + phosphate [cytosol] | several | 3.6.3.21 | g.210314.CDS.75 | -
Hypoxanthine transport irreversible | Hypoxanthine [extracellular space] → Hypoxanthine [cytosol] | several | - | g.210314.CDS.3500 | -
L-isoleucine reversible transport via proton symport | H+ [extracellular space] + L-isoleucine [extracellular space] ⇌ H+ [cytosol] + L-isoleucine [cytosol] | several | - | g.210314.CDS.4054 or g.210314.CDS.1248 | -
Inosine Transport in via Proton Symport, Reversible | H+ [extracellular space] + Inosine [extracellular space] ⇌ H+ [cytosol] + Inosine [cytosol] | several | - | g.210314.CDS.2214 or g.210314.CDS.2151 or g.210314.CDS.512 | -
L-leucine reversible transport via proton symport | H+ [extracellular space] + L-leucine [extracellular space] ⇌ H+ [cytosol] + L-leucine [cytosol] | several | - | g.210314.CDS.4054 or g.210314.CDS.1248 | -
L-Lactate Reversible Transport via Proton Symport | H+ [extracellular space] + (S)-lactate [extracellular space] ⇌ H+ [cytosol] + (S)-lactate [cytosol] | several | - | g.210314.CDS.1366 | -
maltohexaose transport via ABC system | ATP [cytosol] + H2O [cytosol] + Maltohexaose [extracellular space] → ADP [cytosol] + H+ [cytosol] + Maltohexaose [cytosol] + phosphate [cytosol] | several | - | ((g.210314.CDS.550 or g.210314.CDS.2405 or g.210314.CDS.2752)) or ((g.210314.CDS.1017 or g.210314.CDS.221)) or ((g.210314.CDS.380 or g.210314.CDS.1775)) or ((g.210314.CDS.1604 or g.210314.CDS.226)) or ((g.210314.CDS.1727 or g.210314.CDS.6)) | -
Maltotriose transport via ABC system | ATP [cytosol] + H2O [cytosol] + maltotriose [extracellular space] → ADP [cytosol] + H+ [cytosol] + maltotriose [cytosol] + phosphate [cytosol] | several | 3.6.3 | ((g.210314.CDS.2752 or g.210314.CDS.550 or g.210314.CDS.2405)) or ((g.210314.CDS.380 or g.210314.CDS.1775) and (g.210314.CDS.1727 or g.210314.CDS.6) and (g.210314.CDS.226 or g.210314.CDS.1604) and (g.210314.CDS.1017 or g.210314.CDS.221)) | -
maltose transport via ABC system | ATP [cytosol] + H2O [cytosol] + Maltose [extracellular space] → ADP [cytosol] + H+ [cytosol] + Maltose [cytosol] + phosphate [cytosol] | several | 3.6.3.19 | ((g.210314.CDS.2405 or g.210314.CDS.550 or g.210314.CDS.2752)) or ((g.210314.CDS.1604 or g.210314.CDS.226)) or ((g.210314.CDS.221 or g.210314.CDS.1017) and (g.210314.CDS.1775 or g.210314.CDS.380) and (g.210314.CDS.1727 or g.210314.CDS.6)) | -
maltose transport via PEP:Pyr PTS | Maltose [extracellular space] + Phosphoenolpyruvate [cytosol] → Maltose 6-phosphate [cytosol] + pyruvate [cytosol] | several | - | ((g.210314.CDS.2752 or g.210314.CDS.2405 or g.210314.CDS.550)) or ((g.210314.CDS.2786) and (g.210314.CDS.2786) and (g.210314.CDS.62)) | -
L-malate reversible transport via proton symport | H+ [extracellular space] + (S)-malate(2-) [extracellular space] ⇌ H+ [cytosol] + (S)-malate(2-) [cytosol] | several | - | - | -
mannose transport via ABC transporter | ATP [cytosol] + H2O [cytosol] + D-Mannose [extracellular space] → ADP [cytosol] + H+ [cytosol] + D-Mannose [cytosol] + phosphate [cytosol] | several | - | - | -
D-mannose transport via PEP:Pyr PTS | D-Mannose [extracellular space] + Phosphoenolpyruvate [cytosol] → D-Mannose 6-phosphate [cytosol] + pyruvate [cytosol] | several | - | ((g.210314.CDS.365)) or ((g.210314.CDS.62)) | -
L-methionyl-L-alanine transport via ABC system | ATP [cytosol] + H2O [cytosol] + L-methionyl-L-alanine [extracellular space] → ADP [cytosol] + H+ [cytosol] + L-methionyl-L-alanine [cytosol] + phosphate [cytosol] | several | - | ((g.210314.CDS.2488)) or ((g.210314.CDS.2783 or g.210314.CDS.1967)) or ((g.210314.CDS.2912 or g.210314.CDS.1889)) or ((g.210314.CDS.4790 or g.210314.CDS.131)) or ((g.210314.CDS.2008 or g.210314.CDS.2095 or g.210314.CDS.2201)) | -
D-methionine transport via ABC system | ATP [cytosol] + H2O [cytosol] + D-Methionine [extracellular space] → ADP [cytosol] + H+ [cytosol] + D-Methionine [cytosol] + phosphate [cytosol] | several | - | (g.210314.CDS.885 or g.210314.CDS.67) and (g.210314.CDS.508) | -
L-methionine S-oxide transport via ABC system | ATP [cytosol] + H2O [cytosol] + L-Methionine Sulfoxide [extracellular space] → ADP [cytosol] + H+ [cytosol] + L-Methionine Sulfoxide [cytosol] + phosphate [cytosol] | several | - | (g.210314.CDS.67 or g.210314.CDS.885) and (g.210314.CDS.508) | -
L-methionine-S-oxide reductase, reversible | L-Methionine Sulfoxide + Reduced thioredoxin ⇌ H2O + L-methionine + Oxidized thioredoxin | cytosol | - | g.210314.CDS.2683 or g.210314.CDS.1753 or g.210314.CDS.1776 | -
L-methionine reversible transport via proton symport | H+ [extracellular space] + L-methionine [extracellular space] ⇌ H+ [cytosol] + L-methionine [cytosol] | several | - | - | -
L-methionine R-oxide transport via ABC system | ATP [cytosol] + H2O [cytosol] + L-methionine-R-sulfoxide [extracellular space] → ADP [cytosol] + H+ [cytosol] + L-methionine-R-sulfoxide [cytosol] + phosphate [cytosol] | several | - | (g.210314.CDS.885 or g.210314.CDS.67) and (g.210314.CDS.508) | -
L-methionine transport via ABC system | ATP [cytosol] + H2O [cytosol] + L-methionine [extracellular space] → ADP [cytosol] + H+ [cytosol] + L-methionine [cytosol] + phosphate [cytosol] | several | - | (g.210314.CDS.508) and (g.210314.CDS.67 or g.210314.CDS.885) | -
mannitol transport via PEP:Pyr PTS | D-Mannitol [extracellular space] + Phosphoenolpyruvate [cytosol] → D-Mannitol 1-phosphate [cytosol] + pyruvate [cytosol] | several | - | (g.210314.CDS.1421) and (g.210314.CDS.62) and (g.210314.CDS.1421) and (g.210314.CDS.1421) | -
manganese transport in via proton symport | H+ [extracellular space] + Mn2+ [extracellular space] → H+ [cytosol] + Mn2+ [cytosol] | several | - | g.210314.CDS.3657 | -
Nicotinic acid transport by proton symport reversible | H+ [cytosol] + Nicotinate [cytosol] ⇌ H+ [extracellular space] + Nicotinate [extracellular space] | several | - | - | -
Sodium Proton Antiporter (H:Na Is 1:1) | H+ [extracellular space] + Sodium [cytosol] ⇌ H+ [cytosol] + Sodium [extracellular space] | several | - | ((g.210314.CDS.2364 or g.210314.CDS.4061)) or ((g.210314.CDS.3924 or g.210314.CDS.2568)) or ((g.210314.CDS.2568 or g.210314.CDS.3924)) | -
Transport of Ammonium ion | Ammonium [extracellular space] ⇌ Ammonium [cytosol] | several | - | g.210314.CDS.4368 or g.210314.CDS.3128 | -
nitrate transport via ABC system | ATP [cytosol] + H2O [cytosol] + Nitrate [extracellular space] → ADP [cytosol] + H+ [cytosol] + Nitrate [cytosol] + phosphate [cytosol] | several | - | g.210314.CDS.406 | -
nitrate transport in via proton symport | H+ [extracellular space] + Nitrate [extracellular space] → H+ [cytosol] + Nitrate [cytosol] | several | - | g.210314.CDS.1821 | -
O2 Transport (Diffusion) | O2 [extracellular space] ⇌ O2 [cytosol] | several | - | unknown gene | -
Octadecanoate transport via proton symport | H+ [extracellular space] + octadecanoate (n-C18:0) [extracellular space] → H+ [cytosol] + octadecanoate (n-C18:0) [cytosol] | several | - | g.210314.CDS.717 or g.210314.CDS.589 | -
Lead (Pb+2) ABC transporter | ATP [cytosol] + H2O [cytosol] + Lead [cytosol] → ADP [cytosol] + H+ [cytosol] + Lead [extracellular space] + phosphate [cytosol] | several | - | g.210314.CDS.408 or g.210314.CDS.3141 | -
L-phenylalanine reversible transport via proton symport | H+ [extracellular space] + L-phenylalanine [extracellular space] ⇌ H+ [cytosol] + L-phenylalanine [cytosol] | several | - | - | -
phosphate transport via ABC system | ATP [cytosol] + H2O [cytosol] + phosphate [extracellular space] → ADP [cytosol] + H+ [cytosol] + 2 phosphate [cytosol] | several | 3.6.3.27 | (g.210314.CDS.2145 or g.210314.CDS.865 or g.210314.CDS.2393) and (g.210314.CDS.2888 or g.210314.CDS.2908 or g.210314.CDS.229) and (g.210314.CDS.397 or g.210314.CDS.465 or g.210314.CDS.2295 or g.210314.CDS.2716) and (g.210314.CDS.91 or g.210314.CDS.2794 or g.210314.CDS.2000) | -
Transport of Orthophosphate | H+ [extracellular space] + phosphate [extracellular space] ⇌ H+ [cytosol] + phosphate [cytosol] | several | - | g.210314.CDS.4541 | -
PIt7ir | 3 Sodium [extracellular space] + phosphate [extracellular space] → 3 Sodium [cytosol] + phosphate [cytosol] | several | - | g.210314.CDS.4417 | -
Pantothenate sodium symporter | Sodium [extracellular space] + (R)-Pantothenate [extracellular space] → Sodium [cytosol] + (R)-Pantothenate [cytosol] | several | - | g.210314.CDS.470 | -
propionate transporter, irreversible | propionate [cytosol] → propionate [extracellular space] | several | - | - | -
Propionate transport via proton symport reversible | H+ [cytosol] + propionate [cytosol] ⇌ H+ [extracellular space] + propionate [extracellular space] | several | - | - | -
Diphosphate export via proton symport | H+ [cytosol] + Diphosphate [cytosol] → H+ [extracellular space] + Diphosphate [extracellular space] | several | - | g.210314.CDS.4541 | -
3-phenylpropionate transport via proton symport, reversible | H+ [extracellular space] + Phenylpropanoate [extracellular space] ⇌ H+ [cytosol] + Phenylpropanoate [cytosol] | several | - | g.210314.CDS.4219 | -
L-proline transport via ABC system | ATP [cytosol] + H2O [cytosol] + L-proline [extracellular space] → ADP [cytosol] + H+ [cytosol] + phosphate [cytosol] + L-proline [cytosol] | several | - | ((g.210314.CDS.1307 or g.210314.CDS.4416)) or ((g.210314.CDS.1953 or g.210314.CDS.4119)) | -
L-Proline Reversible Transport via Proton Symport | H+ [extracellular space] + L-proline [extracellular space] ⇌ H+ [cytosol] + L-proline [cytosol] | several | - | - | -
Na+/Proline-L Symporter | Sodium [extracellular space] + L-proline [extracellular space] → Sodium [cytosol] + L-proline [cytosol] | several | - | g.210314.CDS.1093 | -
Putrescine-ABC transport | ATP [cytosol] + H2O [cytosol] + Putrescine [extracellular space] → ADP [cytosol] + H+ [cytosol] + phosphate [cytosol] + Putrescine [cytosol] | several | 3.6.3.31 | (g.210314.CDS.3999) and (g.210314.CDS.3021 or g.210314.CDS.3059) and (g.210314.CDS.3425 or g.210314.CDS.2692) and (g.210314.CDS.3186 or g.210314.CDS.2812) | -
Pyridoxamine transport via ECF transporter | ATP [cytosol] + H2O [cytosol] + Pyridoxamine [extracellular space] → ADP [cytosol] + H+ [cytosol] + phosphate [cytosol] + Pyridoxamine [cytosol] | several | - | - | -
Pyridoxine transport via ECF transporter | ATP [cytosol] + H2O [cytosol] + Pyridoxine [extracellular space] → ADP [cytosol] + H+ [cytosol] + phosphate [cytosol] + Pyridoxine [cytosol] | several | - | - | -
Pyridoxal transport via ECF transporter | ATP [cytosol] + H2O [cytosol] + Pyridoxal [extracellular space] → ADP [cytosol] + H+ [cytosol] + phosphate [cytosol] + Pyridoxal [cytosol] | several | - | - | -
Ubiquinone-8 uptake via ABC transporter | ATP [cytosol] + H2O [cytosol] + Ubiquinone-8 [extracellular space] → ADP [cytosol] + H+ [cytosol] + phosphate [cytosol] + Ubiquinone-8 [cytosol] | several | - | - | -
salicin transport via PEP:Pyr PTS | Phosphoenolpyruvate [cytosol] + Salicin [extracellular space] → pyruvate [cytosol] + Salicin 6-phosphate [cytosol] | several | - | g.210314.CDS.62 | -
D sorbitol transport via PEPPyr PTS | Phosphoenolpyruvate [cytosol] + D-glucitol [extracellular space] → pyruvate [cytosol] + D-Sorbitol 6-phosphate [cytosol] | several | - | (g.210314.CDS.634 or g.210314.CDS.149) and (g.210314.CDS.724 or g.210314.CDS.116) and (g.210314.CDS.491) and (g.210314.CDS.62) | -
L-serine reversible transport via proton symport | H+ [extracellular space] + L-serine [extracellular space] ⇌ H+ [cytosol] + L-serine [cytosol] | several | - | g.210314.CDS.3621 or g.210314.CDS.2899 | -
Siroheme transport via ABC system | ATP [cytosol] + H2O [cytosol] + Siroheme [extracellular space] → ADP [cytosol] + H+ [cytosol] + phosphate [cytosol] + Siroheme [cytosol] | several | - | - | -
sulfate transport in via proton symport | H+ [extracellular space] + sulfate [extracellular space] ⇌ H+ [cytosol] + sulfate [cytosol] | several | - | g.210314.CDS.16 or g.210314.CDS.2009 or g.210314.CDS.2721 | -
spermidine transport via ABC system | ATP [cytosol] + H2O [cytosol] + Spermidine [extracellular space] → ADP [cytosol] + H+ [cytosol] + phosphate [cytosol] + Spermidine [cytosol] | several | 3.6.3.31 | (g.210314.CDS.3021 or g.210314.CDS.3059) and (g.210314.CDS.3999) and (g.210314.CDS.3425 or g.210314.CDS.2692) and (g.210314.CDS.3186 or g.210314.CDS.2812) | -
Dopamine transport out via proton symport | H+ [cytosol] + serotonin(1+) [cytosol] → H+ [extracellular space] + serotonin(1+) [extracellular space] | several | - | - | -
Succintate transport via proton symport (3 H) | 3 H+ [extracellular space] + Succinate [extracellular space] → 3 H+ [cytosol] + Succinate [cytosol] | several | - | (g.210314.CDS.1864) and (g.210314.CDS.112) | -
succinate transport via proton symport | H+ [extracellular space] + Succinate [extracellular space] ⇌ H+ [cytosol] + Succinate [cytosol] | several | - | - | -
sucrose transport via PEP:Pyr PTS | Phosphoenolpyruvate [cytosol] + Sucrose [extracellular space] → pyruvate [cytosol] + Sucrose 6-phosphate [cytosol] | several | - | (g.210314.CDS.62) and (g.210314.CDS.2155) and (g.210314.CDS.2155) | -
sulfate transport via ABC system | ATP [cytosol] + H2O [cytosol] + sulfate [extracellular space] → ADP [cytosol] + H+ [cytosol] + phosphate [cytosol] + sulfate [cytosol] | several | 3.6.3.25 | g.210314.CDS.55 | -
taurine transport via ABC system | ATP [cytosol] + H2O [cytosol] + Taurine [extracellular space] → ADP [cytosol] + H+ [cytosol] + phosphate [cytosol] + Taurine [cytosol] | several | 3.6.3.36 | g.210314.CDS.406 | -
Thymidine Transport in via Proton Symport Reversible | H+ [extracellular space] + Thymidine [extracellular space] ⇌ H+ [cytosol] + Thymidine [cytosol] | several | - | g.210314.CDS.2151 or g.210314.CDS.2214 or g.210314.CDS.512 | -
thiamine transport via ABC system | ATP [cytosol] + H2O [cytosol] + Thiamin [extracellular space] → ADP [cytosol] + H+ [cytosol] + phosphate [cytosol] + Thiamin [cytosol] | several | - | (g.210314.CDS.2299) and (g.210314.CDS.2359) and (g.210314.CDS.2481) | -
L-threonine reversible transport via proton symport | H+ [extracellular space] + L-threonine [extracellular space] ⇌ H+ [cytosol] + L-threonine [cytosol] | several | - | - | -
trehalose transport via PEP:Pyr PTS | Phosphoenolpyruvate [cytosol] + Trehalose [extracellular space] → pyruvate [cytosol] + alpha,alpha-Trehalose 6-phosphate [cytosol] | several | 2.7.1.69 | (g.210314.CDS.544) and (g.210314.CDS.544) and (g.210314.CDS.62) | -
Tryptamine transport out via proton symport | H+ [cytosol] + tryptaminium [cytosol] → H+ [extracellular space] + tryptaminium [extracellular space] | several | - | - | -
Tetradecanoate transport via proton symport | H+ [extracellular space] + tetradecanoate (n-C14:0) [extracellular space] → H+ [cytosol] + tetradecanoate (n-C14:0) [cytosol] | several | - | g.210314.CDS.589 or g.210314.CDS.717 | -
Tyramine transport in via proton symport reversible | H+ [extracellular space] + tyraminium [extracellular space] ⇌ H+ [cytosol] + tyraminium [cytosol] | several | - | - | -
L-tyrosine reversible transport via proton symport | H+ [extracellular space] + L-tyrosine [extracellular space] ⇌ H+ [cytosol] + L-tyrosine [cytosol] | several | - | g.210314.CDS.1639 | -
uracil transport in via proton symport | H+ [extracellular space] + uracil [extracellular space] → H+ [cytosol] + uracil [cytosol] | several | - | g.210314.CDS.3370 | -
Uridine Transport in via Proton Symport Reversible | H+ [extracellular space] + Uridine [extracellular space] ⇌ H+ [cytosol] + Uridine [cytosol] | several | - | g.210314.CDS.512 or g.210314.CDS.2214 or g.210314.CDS.2151 | -
L-valine reversible transport via proton symport | H+ [extracellular space] + L-valine [extracellular space] ⇌ H+ [cytosol] + L-valine [cytosol] | several | - | g.210314.CDS.1248 or g.210314.CDS.4054 | -
xanthine transport in via proton symport | H+ [extracellular space] + Xanthine [extracellular space] → H+ [cytosol] + Xanthine [cytosol] | several | - | g.210314.CDS.1825 or g.210314.CDS.1487 | -
Major Facilitator (Mfs) Tcdb:2.A.18.6.3 | L-glutamate(1-) [extracellular space] + Sodium [extracellular space] → L-glutamate(1-) [cytosol] + Sodium [cytosol] | several | - | g.210314.CDS.2726 or g.210314.CDS.947 or g.210314.CDS.1223 or g.210314.CDS.2318 or g.210314.CDS.307 | -
Major Facilitator(MFS) TCDB:2.A.1.14.6 | Chloride [extracellular space] ⇌ Chloride [cytosol] | several | - | unknown gene | -
Copper transport via ABC system | ATP [cytosol] + Cu2+ [extracellular space] + H2O [cytosol] → ADP [cytosol] + Cu2+ [cytosol] + H+ [cytosol] + phosphate [cytosol] | several | 3.6.3.4 | g.210314.CDS.408 or g.210314.CDS.3141 | -
Copper export via ATPase | ATP [cytosol] + Cu2+ [cytosol] + H2O [cytosol] → ADP [cytosol] + Cu2+ [extracellular space] + H+ [cytosol] + phosphate [cytosol] | several | 3.6.3, 3.6.3.4 | g.210314.CDS.408 or g.210314.CDS.3141 | -
L-lysine transport via ABC system | ATP [cytosol] + H2O [cytosol] + L-lysinium(1+) [extracellular space] → ADP [cytosol] + H+ [cytosol] + L-lysinium(1+) [cytosol] + phosphate [cytosol] | several | 3.6.3.21 | g.210314.CDS.1525 or g.210314.CDS.576 or g.210314.CDS.1780 or g.210314.CDS.2115 | -
L-lysine transport out via proton antiport reversible | H+ [extracellular space] + L-lysinium(1+) [cytosol] ⇌ H+ [cytosol] + L-lysinium(1+) [extracellular space] | several | - | g.210314.CDS.755 or g.210314.CDS.3294 or g.210314.CDS.1455 or g.210314.CDS.1244 or g.210314.CDS.2358 | -
magnesium transport via ABC system | ATP [cytosol] + H2O [cytosol] + magnesium [extracellular space] → ADP [cytosol] + H+ [cytosol] + magnesium [cytosol] + phosphate [cytosol] | several | 3.6.3.2 | unknown gene | -
magnesium transport in/out via permease (no H+) | magnesium [cytosol] ⇌ magnesium [extracellular space] | several | - | ((g.210314.CDS.2865)) or ((g.210314.CDS.2719)) | -
nitrite transport in via proton symport, reversible | H+ [extracellular space] + Nitrite [extracellular space] ⇌ H+ [cytosol] + Nitrite [cytosol] | several | - | g.210314.CDS.1821 | -
nitrate transport in via nitrite antiport | Nitrite [cytosol] + Nitrate [extracellular space] → Nitrite [extracellular space] + Nitrate [cytosol] | several | - | - | -
D-ribose transport out via ABC system | ATP [cytosol] + H2O [cytosol] + D-ribose [cytosol] → ADP [cytosol] + H+ [cytosol] + phosphate [cytosol] + D-ribose [extracellular space] | several | - | (g.210314.CDS.2695) and (g.210314.CDS.2744 or g.210314.CDS.745) and (g.210314.CDS.2639) and (g.210314.CDS.2521) | -
D-ribose transport via ABC system | ATP [cytosol] + H2O [cytosol] + D-ribose [extracellular space] → ADP [cytosol] + H+ [cytosol] + phosphate [cytosol] + D-ribose [cytosol] | several | 3.6.3.17 | (g.210314.CDS.2695) and (g.210314.CDS.2744 or g.210314.CDS.745) and (g.210314.CDS.2521) and (g.210314.CDS.2639) | -